Oxidative Phosphorylation in an organism or community that the file does not name
Subsystem of SRR9220259.asm1 (Gibbons-Lab/2021_microbiome_course_data), a genome-scale metabolic model of an organism or community that the file does not name. It holds 60 reactions and 118 genes.
The model file names no subsystems; reactions are grouped by the subsystem or pathway that their identifiers have in BiGG, VMH, KEGG or MetaCyc, so a group may be only a fragment of its pathway.

1. ATP synthase (four protons for one ATP) (periplasm), EC 3.6.3.14
   ADP [cytosol] + 4 H+ [periplasm] + Phosphate [cytosol] <=> ATP [cytosol] + H2O [cytosol] + 3 H+ [cytosol]
   Genes: (k141_213_10 and k141_213_11 and k141_213_12 and k141_213_13 and k141_213_14 and k141_213_15 and k141_213_16 and k141_213_9) or (k141_213_10 and k141_213_11 and k141_213_12 and k141_213_13 and k141_213_14 and k141_213_15 and k141_213_16 and k141_213_8 and k141_213_9)
   MetaNetX MNXR96136

2. Calcium transport via ABC system, EC 3.6.3.8
   ATP [cytosol] + Calcium [extracellular space] + H2O [cytosol] => ADP [cytosol] + Calcium [cytosol] + H+ [cytosol] + Phosphate [cytosol]
   Genes: k141_186_9
   Rhea 18105, 18106; MetaNetX MNXR96434

3. CYO1b
   2 Ferrocytochrome c C42H53FeN8O6S2 + 0.5 O2 => 2 Ferricytochrome c C42H52FeN8O6S2 + H2O  (cytosol)
   Genes: k141_249_13 and k141_249_14
   MetaNetX MNXR96966

4. Cytochrome oxidase bd (ubiquinol-8: 2 protons)
   2 H+ [cytosol] + 0.5 O2 [cytosol] + Ubiquinol-8 [cytosol] => H2O [cytosol] + 2 H+ [extracellular space] + Ubiquinone-8 [cytosol]
   Genes: k141_190_142 or (k141_190_142 and k141_228_15) or (k141_190_142 and k141_190_143 and k141_249_12 and k141_249_13 and k141_249_14 and k141_249_15 and k141_249_16) or (k141_190_142 and k141_195_148 and k141_249_12 and k141_249_13 and k141_249_14 and k141_249_15 and k141_249_16)
   MetaNetX MNXR97031

5. Cytochrome oxidase bd (ubiquinol-8: 2 protons) (periplasm)
   2 H+ [cytosol] + 0.5 O2 [cytosol] + Ubiquinol-8 [cytosol] => H2O [cytosol] + 2 H+ [periplasm] + Ubiquinone-8 [cytosol]
   Genes: (k141_190_142 and k141_190_143) or (k141_195_147 and k141_195_148) or (k141_190_141 and k141_190_142 and k141_190_143)
   MetaNetX MNXR97031

6. Cytochrome oxidase bo3 (ubiquinol-8: 4 protons) (periplasm)
   4 H+ [cytosol] + 0.5 O2 [cytosol] + Ubiquinol-8 [cytosol] => H2O [cytosol] + 4 H+ [periplasm] + Ubiquinone-8 [cytosol]
   Genes: k141_249_12 and k141_249_13 and k141_249_14 and k141_249_15
   MetaNetX MNXR97036

7. Cytochrome c oxidase aa3  2 protons1 electron    periplasm
   2 Ferrocytochrome c C42H53FeN8O6S2 [cytosol] + 2 H+ [cytosol] + 0.5 O2 [cytosol] => 2 Ferricytochrome c C42H52FeN8O6S2 [cytosol] + H2O [cytosol] + 2 H+ [periplasm]
   Genes: k141_249_13 and k141_249_14

8. Formate dehydrogenase (quinone-8) (periplasm)
   Formate [periplasm] + 2 H+ [cytosol] + Ubiquinone-8 [cytosol] => CO2 [periplasm] + H+ [periplasm] + Ubiquinol-8 [cytosol]
   Genes: (k141_224_10 and k141_224_11) or (k141_221_4 and k141_221_5 and k141_221_6) or (k141_221_4 and k141_224_10 and k141_224_11) or (k141_224_10 and k141_224_11 and k141_224_9)
   Rhea 29075, 29076; MetaNetX MNXR99478

9. Formate dehydrogenase (quinone-8) (periplasm), EC 1.2.2.1
   Formate [periplasm] + 2 H+ [cytosol] + Ubiquinone-8 [cytosol] => CO2 [cytosol] + H+ [periplasm] + Ubiquinol-8 [cytosol]
   Genes: (k141_221_4 and k141_221_5 and k141_221_6) or (k141_224_10 and k141_224_11 and k141_224_9)
   MetaNetX MNXR99479

10. Glycerol-3-phosphate dehydrogenase (ubiquinone-8)
   Glycerol 3-phosphate + Ubiquinone-8 => Dihydroxyacetone phosphate + Ubiquinol-8  (cytosol)
   Genes: k141_124_83 or (k141_96_56 and k141_96_57) or (k141_96_55 and k141_96_56 and k141_96_57)
   Rhea 28751, 28752; MetaNetX MNXR99880

11. Glucose dehydrogenase (ubiquinone-8 as acceptor) (periplasm)
   D-Glucose [periplasm] + H2O [periplasm] + Ubiquinone-8 [cytosol] => D-Gluconate [periplasm] + H+ [periplasm] + Ubiquinol-8 [cytosol]
   Genes: k141_190_40 or k141_203_13
   MetaNetX MNXR100177

12. Hydrogenase (ubiquinone-8: 2 protons) (periplasm)
   Hydrogen [cytosol] + 2 H+ [cytosol] + Ubiquinone-8 [cytosol] => 2 H+ [periplasm] + Ubiquinol-8 [cytosol]
   Genes: (k141_195_153 and k141_195_154) or (k141_91_12 and k141_91_9) or (k141_195_152 and k141_195_153 and k141_195_154) or (k141_91_10 and k141_91_11 and k141_91_12 and k141_91_9) or (k141_43_60 and k141_43_61 and k141_43_62 and k141_43_63 and k141_43_64 and k141_43_65) or (k141_43_60 and k141_43_61 and k141_43_63 and k141_43_64 and k141_43_65 and k141_99_30)
   Rhea 29059, 29060; MetaNetX MNXR100753

13. D-lactate dehydrogenase
   D-Lactate + Ubiquinone-8 => Pyruvate + Ubiquinol-8  (cytosol)
   Genes: k141_63_18 or (k141_45_44 and k141_45_45 and k141_45_46)
   Rhea 29079, 29080; MetaNetX MNXR101039

14. Pyruvate oxidase
   H2O + Pyruvate + Ubiquinone-8 => Acetate + CO2 + Ubiquinol-8  (cytosol)
   Genes: k141_190_5
   Rhea 29167, 29168; MetaNetX MNXR103067

15. L-Lactate dehydrogenase (ubiquinone), EC 1.1.2.3
   L-Lactate + Ubiquinone-8 => Pyruvate + Ubiquinol-8  (cytosol)
   Genes: k141_256_58 or (k141_215_5 and k141_215_6 and k141_215_7)
   MetaNetX MNXR101273

16. NADH dehydrogenase (ubiquinone-8 & 3 protons) (periplasm), EC 1.6.5.3
   4 H+ [cytosol] + NADH [cytosol] + Ubiquinone-8 [cytosol] => 3 H+ [periplasm] + NAD+ [cytosol] + Ubiquinol-8 [cytosol]
   Genes: (k141_96_100 and k141_96_89 and k141_96_90 and k141_96_91 and k141_96_92 and k141_96_93 and k141_96_94 and k141_96_96 and k141_96_97 and k141_96_98 and k141_96_99) or (k141_96_100 and k141_96_88 and k141_96_89 and k141_96_90 and k141_96_91 and k141_96_92 and k141_96_93 and k141_96_94 and k141_96_95 and k141_96_96 and k141_96_97 and k141_96_98 and k141_96_99)
   MetaNetX MNXR101864

17. NADH dehydrogenase (ubiquinone-8 )
   H+ + NADH + Ubiquinone-8 => NAD+ + Ubiquinol-8  (cytosol)
   Genes: k141_195_130 or k141_195_35 or k141_213_34 or k141_255_65 or k141_96_88 or (k141_195_35 and k141_96_100 and k141_96_88 and k141_96_89 and k141_96_90 and k141_96_91 and k141_96_92 and k141_96_93 and k141_96_94 and k141_96_95 and k141_96_96 and k141_96_97 and k141_96_98 and k141_96_99) or (k141_7_69 and k141_96_100 and k141_96_88 and k141_96_89 and k141_96_90 and k141_96_91 and k141_96_92 and k141_96_93 and k141_96_94 and k141_96_95 and k141_96_96 and k141_96_97 and k141_96_98 and k141_96_99)
   Rhea 29107, 29108; MetaNetX MNXR101872

18. NADPH Quinone Reductase (Ubiquinone-8)
   H+ + NADPH + Ubiquinone-8 => NADP+ + Ubiquinol-8  (cytosol)
   Genes: k141_52_54 or k141_57_22
   Rhea 29111, 29112; MetaNetX MNXR101891

19. NAD transhydrogenase, EC 1.6.1.1, 1.6.1.2, 1.6.1.3
   NAD+ + NADPH => NADH + NADP+  (cytosol)
   Genes: k141_106_9 or k141_7_69 or (k141_106_10 and k141_106_9)
   Rhea 11692, 11693; KEGG R00112; MetaNetX MNXR101898

20. Nitrate reductase (Ubiquinol-8)
   2 H+ [cytosol] + Nitrate [cytosol] + Ubiquinol-8 [cytosol] => H2O [cytosol] + 2 H+ [extracellular space] + Nitrite [cytosol] + Ubiquinone-8 [cytosol]
   Genes: k141_56_11 or (k141_86_6 and k141_86_7 and k141_86_9)
   Rhea 29147, 29148; MetaNetX MNXR101986

21. Nitrite Reductase (NADH), EC 1.7.1.15, 1.7.1.4
   5 H+ + 3 NADH + Nitrite => 2 H2O + 3 NAD+ + Ammonium  (cytosol)
   Genes: k141_124_28 or (k141_124_28 and k141_124_29)
   Rhea 24628, 24629; KEGG R00787; MetaNetX MNXR102062

22. Nitrate reductase (Ubiquinol-8) (periplasm)
   2 H+ [cytosol] + Nitrate [cytosol] + Ubiquinol-8 [cytosol] => H2O [cytosol] + 2 H+ [periplasm] + Nitrite [cytosol] + Ubiquinone-8 [cytosol]
   Genes: (k141_56_10 and k141_56_11 and k141_56_8 and k141_56_9) or (k141_86_6 and k141_86_7 and k141_86_8 and k141_86_9)
   Rhea 29147, 29148; MetaNetX MNXR101986

23. Polyphosphate kinase
   ATP + Phosphate => ADP + Diphosphate  (cytosol)
   Genes: k141_99_44

24. Polyphosphate kinase
   ATP + Diphosphate => ADP + Inorganic triphosphate  (cytosol)
   Genes: k141_99_44

25. Quinol monooxygenase (Ubiquinol-8)
   2 O2 + Ubiquinol-8 => 2 H+ + 2 Superoxide anion + Ubiquinone-8  (cytosol)
   Genes: k141_52_53
   Rhea 29175, 29176; MetaNetX MNXR103392

26. Succinate dehyrdogenase
   FADH2 + Ubiquinone-8 => FAD + Ubiquinol-8  (cytosol)
   Genes: k141_41_3 or (k141_190_162 and k141_190_163 and k141_190_164 and k141_190_165)
   MetaNetX MNXR104630

27. Succinate dehydrogenase (irreversible)
   Ubiquinone-8 + Succinate => Fumarate + Ubiquinol-8  (cytosol)
   Genes: (k141_190_162 and k141_190_163) or (k141_190_162 and k141_190_163 and k141_190_165) or (k141_190_162 and k141_190_163 and k141_190_164 and k141_190_165)
   Rhea 29187, 29188; MetaNetX MNXR99641

28. Tetrathionate Dehydrogenase ubiquinone 8  periplasm
   Ubiquinol-8 [cytosol] + Tetrathionate [periplasm] => 2 H+ [periplasm] + Ubiquinone-8 [cytosol] + 2 Thiosulfate [periplasm]
   Genes: k141_35_132
   MetaNetX MNXR104781

29. Thiosulfate Dehydrogenase menaquinone 8  periplasm
   2 H+ [periplasm] + Menaquinol 8 [cytosol] + Thiosulfate [periplasm] => Hydrogen sulfide [periplasm] + 2 H+ [cytosol] + Menaquinone 8 [cytosol] + Sulfite [periplasm]
   Genes: k141_204_25 and k141_204_26 and k141_228_8
   MetaNetX MNXR104960

30. Formate Dehydrogenase (menaquinone-8) (periplasm)
   Formate [periplasm] + 2 H+ [cytosol] + Menaquinone 8 [cytosol] => CO2 [periplasm] + H+ [periplasm] + Menaquinol 8 [cytosol]
   Genes: (k141_224_10 and k141_224_11) or (k141_221_4 and k141_221_5 and k141_221_6) or (k141_221_4 and k141_224_10 and k141_224_11) or (k141_224_10 and k141_224_11 and k141_224_9)
   MetaNetX MNXR99480

31. Cytochrome oxidase bd (menaquinol-8: 2 protons) (periplasm)
   2 H+ [cytosol] + Menaquinol 8 [cytosol] + 0.5 O2 [cytosol] => H2O [cytosol] + 2 H+ [periplasm] + Menaquinone 8 [cytosol]
   Genes: (k141_190_142 and k141_190_143) or (k141_195_147 and k141_195_148) or (k141_190_142 and k141_190_143 and k141_228_15 and k141_228_16)
   MetaNetX MNXR97032

32. Formate Dehydrogenase (menaquinone-8) (periplasm), EC 1.2.2.1
   Formate [periplasm] + 2 H+ [cytosol] + Menaquinone 8 [cytosol] => CO2 [cytosol] + H+ [periplasm] + Menaquinol 8 [cytosol]
   Genes: (k141_221_4 and k141_221_5 and k141_221_6) or (k141_224_10 and k141_224_11 and k141_224_9)
   MetaNetX MNXR99481

33. Dimethyl sulfoxide reductase (Menaquinol 8) (periplasm)
   Dimethyl sulfoxide [periplasm] + Menaquinol 8 [cytosol] => Dimethyl sulfide [periplasm] + H2O [periplasm] + Menaquinone 8 [cytosol]
   Genes: k141_202_53 or k141_228_7 or (k141_202_52 and k141_202_53) or (k141_228_7 and k141_228_8) or (k141_228_6 and k141_228_7 and k141_228_8) or (k141_106_22 and k141_106_24 and k141_106_25 and k141_228_7)
   MetaNetX MNXR97530

34. Glycerol-3-phosphate dehydrogenase (menaquinone-8)
   Glycerol 3-phosphate + Menaquinone 8 => Dihydroxyacetone phosphate + Menaquinol 8  (cytosol)
   Genes: k141_124_83 or (k141_96_56 and k141_96_57) or (k141_96_55 and k141_96_56 and k141_96_57)
   Rhea 29223, 29224; MetaNetX MNXR99881

35. Nitrate reductase (Menaquinol-8)
   2 H+ [cytosol] + Menaquinol 8 [cytosol] + Nitrate [cytosol] => H2O [cytosol] + 2 H+ [extracellular space] + Menaquinone 8 [cytosol] + Nitrite [cytosol]
   Genes: k141_56_11 and k141_86_6 and k141_86_7 and k141_86_9
   Rhea 29139, 29140; MetaNetX MNXR101988

36. Hydrogenase (menaquinone8: 2 protons) (periplasm)
   Hydrogen [cytosol] + 2 H+ [cytosol] + Menaquinone 8 [cytosol] => 2 H+ [periplasm] + Menaquinol 8 [cytosol]
   Genes: (k141_195_153 and k141_195_154) or (k141_91_12 and k141_91_9) or (k141_195_152 and k141_195_153 and k141_195_154) or (k141_91_10 and k141_91_11 and k141_91_12 and k141_91_9)
   Rhea 29051, 29052; MetaNetX MNXR100754

37. Nitrate reductase (Menaquinol-8) (periplasm)
   2 H+ [cytosol] + Menaquinol 8 [cytosol] + Nitrate [cytosol] => H2O [cytosol] + 2 H+ [periplasm] + Menaquinone 8 [cytosol] + Nitrite [cytosol]
   Genes: (k141_56_10 and k141_56_11) or (k141_56_10 and k141_56_11 and k141_56_8) or (k141_56_10 and k141_56_11 and k141_56_8 and k141_56_9) or (k141_86_6 and k141_86_7 and k141_86_8 and k141_86_9)
   Rhea 29139, 29140; MetaNetX MNXR101988

38. L-Lactate dehydrogenase (menaquinone), EC 1.1.2.3
   L-Lactate + Menaquinone 8 => Menaquinol 8 + Pyruvate  (cytosol)
   Genes: k141_256_58 or (k141_215_5 and k141_215_6 and k141_215_7)
   MetaNetX MNXR101275

39. Quinol monooxygenase (menaquinol 8)
   Menaquinol 8 + 2 O2 => 2 H+ + Menaquinone 8 + 2 Superoxide anion  (cytosol)
   Genes: k141_52_53
   Rhea 29183, 29184; MetaNetX MNXR103393

40. NADH dehydrogenase (menaquinone-8 & 0 protons)
   H+ + Menaquinone 8 + NADH => Menaquinol 8 + NAD+  (cytosol)
   Genes: k141_195_130 or k141_195_35 or k141_213_34 or k141_255_65 or (k141_43_60 and k141_96_88 and k141_96_89 and k141_96_90 and k141_96_91 and k141_96_92 and k141_96_95 and k141_96_96 and k141_96_98 and k141_96_99) or (k141_195_35 and k141_96_100 and k141_96_88 and k141_96_89 and k141_96_90 and k141_96_91 and k141_96_92 and k141_96_93 and k141_96_94 and k141_96_95 and k141_96_96 and k141_96_97 and k141_96_98 and k141_96_99) or (k141_7_69 and k141_96_100 and k141_96_88 and k141_96_89 and k141_96_90 and k141_96_91 and k141_96_92 and k141_96_93 and k141_96_94 and k141_96_95 and k141_96_96 and k141_96_97 and k141_96_98 and k141_96_99)
   Rhea 29243, 29244; MetaNetX MNXR101863

41. Tetrathionate Dehydrogenase menaquinone 8  periplasm
   Menaquinol 8 [cytosol] + Tetrathionate [periplasm] => 2 H+ [periplasm] + Menaquinone 8 [cytosol] + 2 Thiosulfate [periplasm]
   Genes: k141_35_132
   MetaNetX MNXR104779

42. NADH dehydrogenase (menaquinone-8 & 3 protons) (periplasm), EC 1.6.5.3
   4 H+ [cytosol] + Menaquinone 8 [cytosol] + NADH [cytosol] => 3 H+ [periplasm] + Menaquinol 8 [cytosol] + NAD+ [cytosol]
   Genes: (k141_96_100 and k141_96_89 and k141_96_90 and k141_96_91 and k141_96_92 and k141_96_93 and k141_96_94 and k141_96_96 and k141_96_97 and k141_96_98 and k141_96_99) or (k141_96_100 and k141_96_88 and k141_96_89 and k141_96_90 and k141_96_91 and k141_96_92 and k141_96_93 and k141_96_94 and k141_96_95 and k141_96_96 and k141_96_97 and k141_96_98 and k141_96_99)
   MetaNetX MNXR101865

43. Trimethylamine N-oxide reductase (menaquinol 8) (periplasm)
   H+ [periplasm] + Menaquinol 8 [cytosol] + Trimethylamine N-oxide [periplasm] => H2O [periplasm] + Menaquinone 8 [cytosol] + Trimethylamine [periplasm]
   Genes: k141_202_53 or (k141_195_137 and k141_195_138) or (k141_202_52 and k141_202_53)
   MetaNetX MNXR104879

44. NADPH Quinone Reductase (Menaquinone-8)
   H+ + Menaquinone 8 + NADPH => Menaquinol 8 + NADP+  (cytosol)
   Genes: k141_195_130 or k141_52_54 or (k141_96_95 and k141_99_9)
   Rhea 29115, 29116; MetaNetX MNXR101892

45. Thiosulfate Dehydrogenase Demethylmenaquinol 8  periplasm
   2-Demethylmenaquinol 8 [cytosol] + 2 H+ [periplasm] + Thiosulfate [periplasm] => 2-Demethylmenaquinone 8 [cytosol] + Hydrogen sulfide [periplasm] + 2 H+ [cytosol] + Sulfite [periplasm]
   Genes: k141_204_25 and k141_204_26 and k141_228_8
   MetaNetX MNXR104961

46. Glycerol-3-phosphate dehydrogenase (demethylmenaquinone-8), EC 1.1.99.5
   2-Demethylmenaquinone 8 + Glycerol 3-phosphate => 2-Demethylmenaquinol 8 + Dihydroxyacetone phosphate  (cytosol)
   Genes: (k141_96_56 and k141_96_57) or (k141_96_55 and k141_96_56 and k141_96_57)
   MetaNetX MNXR99882

47. Dimethyl sulfoxide reductase (Demethylmenaquinol 8) (periplasm)
   2-Demethylmenaquinol 8 [cytosol] + Dimethyl sulfoxide [periplasm] => 2-Demethylmenaquinone 8 [cytosol] + Dimethyl sulfide [periplasm] + H2O [periplasm]
   Genes: k141_202_53 or k141_228_7 or (k141_202_52 and k141_202_53) or (k141_228_7 and k141_228_8) or (k141_228_6 and k141_228_7 and k141_228_8)
   MetaNetX MNXR97532

48. Hydrogenase (Demethylmenaquinone-8: 2 protons) (periplasm), EC 1.18.99.1
   2-Demethylmenaquinone 8 [cytosol] + Hydrogen [cytosol] + 2 H+ [cytosol] => 2-Demethylmenaquinol 8 [cytosol] + 2 H+ [periplasm]
   Genes: (k141_195_153 and k141_195_154) or (k141_91_12 and k141_91_9) or (k141_195_152 and k141_195_153 and k141_195_154) or (k141_91_10 and k141_91_11 and k141_91_12 and k141_91_9)
   MetaNetX MNXR100755

49. Tetrathionate Dehydrogenase Demethylmenaquinol 8 periplasm
   2-Demethylmenaquinol 8 [cytosol] + Tetrathionate [periplasm] => 2-Demethylmenaquinone 8 [cytosol] + 2 H+ [periplasm] + 2 Thiosulfate [periplasm]
   Genes: k141_35_132
   MetaNetX MNXR104780

50. NADH dehydrogenase (demethylmenaquinone-8 & 3 protons) (periplasm), EC 1.6.5.3
   2-Demethylmenaquinone 8 [cytosol] + 4 H+ [cytosol] + NADH [cytosol] => 2-Demethylmenaquinol 8 [cytosol] + 3 H+ [periplasm] + NAD+ [cytosol]
   Genes: (k141_96_100 and k141_96_89 and k141_96_90 and k141_96_91 and k141_96_92 and k141_96_93 and k141_96_94 and k141_96_96 and k141_96_97 and k141_96_98 and k141_96_99) or (k141_96_100 and k141_96_88 and k141_96_89 and k141_96_90 and k141_96_91 and k141_96_92 and k141_96_93 and k141_96_94 and k141_96_95 and k141_96_96 and k141_96_97 and k141_96_98 and k141_96_99)
   MetaNetX MNXR101866

51. Trimethylamine N-oxide reductase (demethylmenaquinol 8) (periplasm)
   2-Demethylmenaquinol 8 [cytosol] + H+ [periplasm] + Trimethylamine N-oxide [periplasm] => 2-Demethylmenaquinone 8 [cytosol] + H2O [periplasm] + Trimethylamine [periplasm]
   Genes: k141_202_53 or (k141_195_137 and k141_195_138) or (k141_202_52 and k141_202_53)
   MetaNetX MNXR104881

52. NADH dehydrogenase (demethylmenaquinone-8 & 0 protons)
   2-Demethylmenaquinone 8 + H+ + NADH => 2-Demethylmenaquinol 8 + NAD+  (cytosol)
   Genes: k141_195_130 or k141_195_35 or k141_213_34 or k141_255_65 or (k141_43_60 and k141_96_88 and k141_96_89 and k141_96_90 and k141_96_91 and k141_96_92 and k141_96_95 and k141_96_96 and k141_96_98 and k141_96_99) or (k141_195_35 and k141_96_100 and k141_96_88 and k141_96_89 and k141_96_90 and k141_96_91 and k141_96_92 and k141_96_93 and k141_96_94 and k141_96_95 and k141_96_96 and k141_96_97 and k141_96_98 and k141_96_99) or (k141_7_69 and k141_96_100 and k141_96_88 and k141_96_89 and k141_96_90 and k141_96_91 and k141_96_92 and k141_96_93 and k141_96_94 and k141_96_95 and k141_96_96 and k141_96_97 and k141_96_98 and k141_96_99)
   Rhea 30507, 30508; MetaNetX MNXR101876

53. NADPH Quinone Reductase (2-Demethylmenaquinone-8)
   2-Demethylmenaquinone 8 + H+ + NADPH => 2-Demethylmenaquinol 8 + NADP+  (cytosol)
   Genes: k141_52_54
   Rhea 30511, 30512; MetaNetX MNXR101893

54. Thiosulfate Dehydrogenase ubiquinone 8  periplasm
   2 H+ [periplasm] + Ubiquinol-8 [cytosol] + Thiosulfate [periplasm] => Hydrogen sulfide [periplasm] + 2 H+ [cytosol] + Ubiquinone-8 [cytosol] + Sulfite [periplasm]
   Genes: k141_204_25 and k141_204_26 and k141_228_8
   MetaNetX MNXR104962

55. NAD(P) transhydrogenase, EC 1.6.1.1
   2 H+ [extracellular space] + NADH [cytosol] + NADP+ [cytosol] => 2 H+ [cytosol] + NAD+ [cytosol] + NADPH [cytosol]
   Genes: k141_7_69
   MetaNetX MNXR104805

56. NAD(P) transhydrogenase (periplasm), EC 1.6.1.1
   2 H+ [periplasm] + NADH [cytosol] + NADP+ [cytosol] => 2 H+ [cytosol] + NAD+ [cytosol] + NADPH [cytosol]
   Genes: k141_7_69 or (k141_106_10 and k141_106_9)
   MetaNetX MNXR104805

57. Thioredoxin reductase (NADPH), EC 1.6.4.5, 1.8.1.9
   H+ + NADPH + Oxidized thioredoxin => NADP+ + Reduced thioredoxin  (cytosol)
   Genes: k141_124_175 or k141_174_21 or k141_200_16 or k141_228_14 or k141_232_63 or k141_78_16 or (k141_124_175 and k141_78_16) or (k141_228_14 and k141_232_63) or (k141_228_14 and k141_78_16)
   KEGG R02016; MetaNetX MNXR104766

58. Trithionate Reductase
   Ubiquinol-8 [cytosol] + Trithionate [extracellular space] => 4 H+ [cytosol] + Ubiquinone-8 [cytosol] + Sulfite [extracellular space] + Thiosulfate [extracellular space]
   Genes: k141_35_132
   MetaNetX MNXR104974

59. Crotonobetainyl-CoA: carnitine CoA transferase, EC 2.8.3.21
   L-Carnitine + Crotonobetainyl-CoA <=> L-Carnitinyl-CoA + Crotonobetaine  (cytosol)
   Genes: k141_255_73
   Rhea 28526, 28527; KEGG R10643; MetaNetX MNXR96899

60. Carnityl-CoA dehydratse, EC 4.2.1.149
   L-Carnitinyl-CoA <=> Crotonobetainyl-CoA + H2O  (cytosol)
   Genes: k141_255_75
   Rhea 28338, 28339; KEGG R10675; MetaNetX MNXR96900